Path2Models BMID000000141819: Phenylalanine, tyrosine and tryptophan biosynthesis
Organism: Clostridium botulinum (strain Kyoto / Type A2)
17 reactions and 28 genes.
The model assigns no subsystems; reactions are grouped by the KEGG pathway of their KEGG reaction, so a group may be only a fragment of its pathway. Arrows are two-way because the pipeline did not curate directions.

1. L-tyrosine:2-oxoglutarate aminotransferase (MNXR32524_i), EC 2.6.1.1, 2.6.1.5, 2.6.1.57, 2.6.1.9
   2-oxoglutarate + L-tyrosine zwitterion <-> 3-(4-hydroxyphenyl)pyruvate + L-glutamate  (intracellular)
   Genes: CLM_1169 or CLM_1961 or CLM_2691 or CLM_1812

2. L-Tyrosine:oxygen oxidoreductase (deaminating) (MNXR14134_i), EC 1.4.3.2
   H(+) + H2O + dioxygen + L-tyrosine zwitterion <-> H(+) + NH4(+) + 3-(4-hydroxyphenyl)pyruvate + hydrogen peroxide  (intracellular)
   Genes: CLM_1169 or CLM_1812 or CLM_1961 or CLM_2691

3. L-tyrosine:pyruvate aminotransferase (MNXR18726_i), EC 2.6.1.58
   pyruvate + L-tyrosine zwitterion <-> 3-(4-hydroxyphenyl)pyruvate + L-alanine zwitterion  (intracellular)
   Genes: CLM_1169 or CLM_1812 or CLM_1961 or CLM_2691

4. L-phenylalanine:pyruvate aminotransferase (MNXR8072_i), EC 2.6.1.58
   pyruvate + L-phenylalanine <-> keto-phenylpyruvate + L-alanine zwitterion  (intracellular)
   Genes: CLM_1169 or CLM_1812 or CLM_1961 or CLM_2691

5. L-Phenylalanine:2-oxoglutarate aminotransferase (MNXR32168_i), EC 2.6.1.1, 2.6.1.24, 2.6.1.42, 2.6.1.5, 2.6.1.57, 2.6.1.58, 2.6.1.60, 2.6.1.7, 2.6.1.9
   2-oxoglutarate + L-phenylalanine <-> keto-phenylpyruvate + L-glutamate  (intracellular)
   Genes: CLM_1812 or CLM_1169 or CLM_1961 or CLM_2691 or MetaCyc_GCO3_1127_MONOMER or MetaCyc_GCO3_1272_MONOMER or MetaCyc_GCO3_1894_MONOMER or MetaCyc_GCO3_2162_MONOMER or MetaCyc_GCO3_2611_MONOMER

6. L-phenylalanine:NAD+ oxidoreductase (deaminating) (MNXR7121_i), EC 1.4.1.20, 1.4.1.9
   H2O + NAD(+) + L-phenylalanine <-> H(+) + NADH(2-) + NH4(+) + keto-phenylpyruvate  (intracellular)
   Genes: CLM_1169 or CLM_1812 or CLM_1961 or CLM_2691

7. shikimate:NAD+ 3-oxidoreductase (MNXR56274_i), EC 1.1.1.-, 1.1.1.25, 1.1.1.282
   H(+) + NADH(2-) + 3-Dehydroshikimate <-> shikimate + NAD(+)  (intracellular)
   Genes: CLM_2844

8. ATP:shikimate 3-phosphotransferase (MNXR4842_i), EC 2.7.1.71
   H(+) + 3-phosphoshikimate + ADP <-> ATP + shikimate  (intracellular)
   Genes: CLM_2116 or MetaCyc_GCO3_2047_MONOMER

9. Shikimate:NADP+ 3-oxidoreductase (MNXR55917_i), EC 1.1.1.25, 1.1.1.282
   H(+) + NADPH + 3-Dehydroshikimate <-> NADP(+) + shikimate  (intracellular)
   Genes: CLM_2844 or MetaCyc_GCO3_2757_MONOMER

10. Shikimate:pyrroloquinoline-quinone 3-oxidoreductase (MNXR59365_i), EC 1.1.5.8, 1.1.99.25
   3-Dehydroshikimate + pyrroloquinoline quinol(3-) <-> pyrroloquinoline quinone + shikimate  (intracellular)
   Genes: CLM_2844

11. L-Phenylalanine:oxygen oxidoreductase (deaminating) (MNXR10200_i), EC 1.4.3.2
   H2O + dioxygen + L-phenylalanine <-> NH4(+) + keto-phenylpyruvate + hydrogen peroxide  (intracellular)
   Genes: CLM_1169 or CLM_1812 or CLM_1961 or CLM_2691

12. Phosphoenolpyruvate:D-erythrose-4-phosphate C-(1-carboxyvinyl)transferase (phosphate hydrolysing, 2-carboxy-2-oxoethyl-forming) (MNXR1486_i), EC 2.5.1.54, 4.1.2.15
   H2O + D-erythrose 4-phosphate(2-) + phosphoenolpyruvate <-> 7-phospho-2-dehydro-3-deoxy-D-arabino-heptonate + phosphate  (intracellular)
   Genes: CLM_1709 or MetaCyc_GCO3_1652_MONOMER

13. 2-Dehydro-3-deoxy-D-arabino-heptonate 7-phosphate phosphate-lyase (cyclyzing) (MNXR1594_i), EC 4.2.3.4, 4.6.1.3
   (-)-3-dehydroquinate + phosphate <-> 7-phospho-2-dehydro-3-deoxy-D-arabino-heptonate  (intracellular)
   Genes: CLM_1707 or CLM_2357 or MetaCyc_GCO3_2284_MONOMER or MetaCyc_GCO3_1650_MONOMER

14. 5-O-(1-Carboxyvinyl)-3-phosphoshikimate phosphate-lyase (chorismate-forming) (MNXR1160_i), EC 4.2.3.5
   chorismate(2-) + phosphate <-> 5-O-(1-carboxylatovinyl)-3-phosphonatoshikimate  (intracellular)
   Genes: CLM_3412 or MetaCyc_GCO3_3311_MONOMER

15. Phosphoenolpyruvate:3-phosphoshikimate 5-O-(1-carboxyvinyl)-transferase (MNXR4464_i), EC 2.5.1.19
   3-phosphoshikimate + phosphoenolpyruvate <-> 5-O-(1-carboxylatovinyl)-3-phosphonatoshikimate + phosphate  (intracellular)
   Genes: CLM_1710 or MetaCyc_GCO3_1653_MONOMER

16. Chorismate pyruvatemutase (MNXR1159_i), EC 5.4.99.5
   chorismate(2-) <-> prephenate  (intracellular)
   Genes: CLM_1966 or CLM_3405 or MetaCyc_GCO3_1899_MONOMER

17. 3-Dehydroquinate hydro-lyase (MNXR55233_i), EC 4.2.1.10
   H2O + 3-Dehydroshikimate <-> (-)-3-dehydroquinate  (intracellular)
   Genes: CLM_2115 or MetaCyc_GCO3_2046_MONOMER